kegg_model (ArnaudBelcour/kegg2bipartitegraph): CMP-Neu5Ac biosynthesis, bacteria, UDP-GlcNAc => CMP-Neu5Ac
Organism: an organism or community that the file does not name
3 reactions and 6 genes.

1. UDP-N-acetyl-D-glucosamine 2-epimerase (R00414)
   UDP-N-acetyl-alpha-D-glucosamine + H2O → N-Acetyl-D-mannosamine + UDP  (cytosol)
   Genes: K08068 or K12409 or K24257

2. phosphoenolpyruvate:N-acetyl-D-mannosamine C-(1-carboxyvinyl)transferase (phosphate-hydrolysing, 2-carboxy-2-oxoethyl-forming) (R01804)
   N-Acetylneuraminate + Orthophosphate → N-Acetyl-D-mannosamine + Phosphoenolpyruvate + H2O  (cytosol)
   Genes: K01654

3. CTP:N-acetylneuraminate cytidylyltransferase (R01117)
   CTP + N-Acetylneuraminate → Diphosphate + CMP-N-acetylneuraminate  (cytosol)
   Genes: K00983 or K21749